One subsystem of AGORA2 Staphylococcus aureus subsp aureus LGA251, a genome-scale metabolic model of Staphylococcus aureus subsp aureus LGA251, version 2.01: 22 reactions and 27 genes.

1. aldehyde dehydrogenase (aminoacetaldehyde, nad[c]), EC 1.2.1.3
   Aminoacetaldehyde + H2O + NAD+ <=> Glycine + 2 H+ + NADH  (cytosol)
   Genes: SARLGA251_RS10610 or SARLGA251_RS09940

2. acetoin dehydrogenase, EC 1.1.1.5
   (R)-Acetoin + NAD+ => Diacetyl + H+ + NADH  (cytosol)
   Genes: SARLGA251_RS00525

3. 2-Oxogluterate synthase, EC 1.2.4.2, 1.8.1.4, 2.3.1.61
   CO2 + NADH + Succinyl-CoA => 2-Oxoglutarate + CoA + NAD+  (cytosol)
   Genes: SARLGA251_RS07150 or SARLGA251_RS07145

4. alcohol dehydrogenase (glycerol), EC 1.1.1.1
   D-Glyceraldehyde + H+ + NADH <=> Glycerol + NAD+  (cytosol)
   Genes: SARLGA251_RS13650 or SARLGA251_RS02960 or SARLGA251_RS00635

5. Dihydroxyacetone phosphotransferase, EC 2.7.1.121
   glycerone + Phosphoenolpyruvate => Dihydroxyacetone phosphate + Pyruvate  (cytosol)
   Genes: SARLGA251_RS03190 or SARLGA251_RS03190 or SARLGA251_RS03185 or SARLGA251_RS03180

6. D-Lactate Dehydrogenase, EC 1.1.1.28
   D-lactate + NAD+ <=> H+ + NADH + Pyruvate  (cytosol)
   Genes: SARLGA251_RS12750 or SARLGA251_RS12940

7. pyruvate formate lyase, EC 2.3.1.54
   CoA + Pyruvate => Acetyl-CoA + Formate  (cytosol)
   Genes: SARLGA251_RS00980 or SARLGA251_RS00985

8. acetaldehyde dehydrogenase (acetylating), EC 1.2.1.10
   Acetaldehyde + CoA + NAD+ <=> Acetyl-CoA + H+ + NADH  (cytosol)
   Genes: SARLGA251_RS00635

9. Acetyl-CoA:carbon-dioxide ligase (ADP-forming), EC 6.4.1.2
   Acetyl-CoA + Carboxybiotin-carboxyl-carrier protein => Holocarboxylase (biotin covalent bound to Lys residue of apoC) + Malonyl-CoA  (cytosol)
   Genes: SARLGA251_RS08580 and SARLGA251_RS08585

10. phosphotransacetylase, EC 2.3.1.8
   Acetyl-CoA + phosphate <=> Acetyl phosphate + CoA  (cytosol)
   Genes: SARLGA251_RS02860

11. acetate kinase, EC 2.7.2.1
   Acetate + ATP <=> Acetyl phosphate + ADP  (cytosol)
   Genes: SARLGA251_RS08640

12. acylphosphatase (2), EC 3.6.1.7
   Acetyl phosphate + H2O => Acetate + H+ + phosphate  (cytosol)
   Genes: SARLGA251_RS07105

13. pyruvate oxidase, EC 1.2.2.2
   H2O + Pyruvate + Ubiquinone-8 => Acetate + CO2 + Ubiquinol-8  (cytosol)
   Genes: SARLGA251_RS12835 or SARLGA251_RS12835

14. pyruvate decarboxylase, EC 4.1.1.1
   H+ + Pyruvate => Acetaldehyde + CO2  (cytosol)
   Genes: SARLGA251_RS00825

15. Hydroxyacylglutathione Hydrolase, EC 3.1.2.6
   H2O + (R)-S-lactoylglutathionate(1-) => Reduced glutathione + H+ + D-lactate  (cytosol)
   Genes: SARLGA251_RS07825

16. D-Lactate dehydrogenase irreversible, EC 1.1.2.4, 1.1.2.5
   2 Ferricytochrome c + D-lactate => 2 Ferrocytochrome C + 2 H+ + Pyruvate  (cytosol)
   Genes: SARLGA251_RS12940 or SARLGA251_RS12750

17. D-lactate dehydrogenase, EC 1.1.2.4
   D-lactate + Ubiquinone-8 => Pyruvate + Ubiquinol-8  (cytosol)
   Genes: SARLGA251_RS12940 or SARLGA251_RS12750

18. Lactaldehyde Dehydrogenase, EC 1.2.1.22
   H2O + (S)-lactaldehyde + NAD+ => 2 H+ + L-lactate + NADH  (cytosol)
   Genes: SARLGA251_RS00730

19. L-Lactate dehydrogenase, irreversible
   2 Ferricytochrome c + L-lactate => 2 Ferrocytochrome C + 2 H+ + Pyruvate  (cytosol)
   Genes: SARLGA251_RS13160 or SARLGA251_RS01075

20. L-Lactate dehydrogenase (ubiquinone), EC 1.1.2.3
   L-lactate + Ubiquinone-8 => Pyruvate + Ubiquinol-8  (cytosol)
   Genes: SARLGA251_RS13160 or SARLGA251_RS01075

21. L-Lactate dehydrogenase (menaquinone), EC 1.1.2.3
   L-lactate + Menaquinone 8 => Menaquinol 8 + Pyruvate  (cytosol)
   Genes: SARLGA251_RS01075 or SARLGA251_RS13160

22. Malic Enzyme (NADP), EC 1.1.1.40
   L-malate + NADP+ => CO2 + NADPH + Pyruvate  (cytosol)
   Genes: SARLGA251_RS08590

Subsystem: Pyruvate metabolism